AGORA2 Escherichia coli KTE148: Taurine and hypotaurine metabolism
Organism: Escherichia coli KTE148
3 reactions and 7 genes.

1. 3-Sulfoalanine Carboxy-Lyase (LCYSTCBOXL), EC 4.1.1.15, 4.1.1.29
   L-cysteate(1-) + H+ => CO2 + Taurine  (cytosol)
   Genes: WP_000978630.1 or WP_001295380.1

2. L-arginine:taurine amidinotransferase (TAUAT)
   L-arginine + Taurine <=> Ornithine + Taurocyamine  (cytosol)
   Genes: WK7_RS20085 or WK7_RS11455 or WK7_RS23810 or WK7_RS04035

3. Hypotaurine:NAD+ Oxidoreductase (r0381)
   H2O + Hypotaurine + NAD+ <=> H+ + NADH + Taurine  (cytosol)
   Genes: WP_000160794.1